Cardiolipin Biosynthesis CL(10:0(3-OH)/i-19:0/10:0(3-OH)/i-19:0) (SMP0670053)

Organism: Escherichia coli (strain SE11)
Category: Metabolite Pathway / Metabolic
Propagated by homology from SMP0641360

Summary:
Phospholipids are membrane components in E. coli. The major phospholipids of E. coli are phosphatidylethanolamine, phosphatidylglycerol, and cardiolipin. All phospholipids contain sn-glycerol-3-phosphate esterified with fatty acids at the sn-1 and sn-2 positions. The reaction starts from a glycerone phosphate (dihydroxyacetone phosphate) produced in glycolysis. The glycerone phosphate is transformed into an sn-glycerol 3-phosphate (glycerol 3 phosphate) by NADPH-driven glycerol-3-phosphate dehydrogenase. sn-Glycerol 3-phosphate is transformed to a 1-acyl-sn-glycerol 3-phosphate (lysophosphatidic acid). This can be achieved by an sn-glycerol-3-phosphate acyltransferase that interacts either with a long-chain acyl-CoA or with an acyl-[acp]. The 1-acyl-sn-glycerol 3-phosphate is transformed into a 1,2-diacyl-sn-glycerol 3-phosphate (phosphatidic acid) through a 1-acylglycerol-3-phosphate O-acyltransferase. This compound is then converted into a CPD-diacylglycerol through a CTP phosphatidate cytididyltransferase. CPD-diacylglycerol can be transformed either into an L-1-phosphatidylserine or an L-1-phosphatidylglycerol-phosphate through a phosphatidylserine synthase or a phosphatidylglycerophosphate synthase, respectively. The L-1-phosphatidylserine transforms into L-1-phosphatidylethanolamine through a phosphatidylserine decarboxylase. On the other hand, L-1-phosphatidylglycerol-phosphate gets transformed into an L-1-phosphatidyl-glycerol through a phosphatidylglycerophosphatase. These 2 products combine to produce a cardiolipin and an ethanolamine. The L-1 phosphatidyl-glycerol can also interact with cardiolipin synthase resulting in a glycerol and a cardiolipin.